Cardiolipin Biosynthesis CL(16:1(9Z)/16:1(9Z)/22:5(7Z,10Z,13Z,16Z,19Z)/18:1(9Z)) (SMP0093057, PW094078)

Organism: Rattus norvegicus
Category: Metabolite Pathway / Metabolic

Summary
Cardiolipin (CL) is an important component of the inner mitochondrial membrane where it constitutes about 20% of the total lipid composition. It is essential for the optimal function of numerous enzymes that are involved in mitochondrial energy metabolism (Wikipedia). Cardiolipin biosynthesis occurs mainly in the mitochondria, but there also exists an alternative synthesis route for CDP-diacylglycerol that takes place in the endoplasmic reticulum. This second route may supplement this pathway. All membrane-localized enzymes are coloured dark green in the image. First, dihydroxyacetone phosphate (or glycerone phosphate) from glycolysis is used by the cytosolic enzyme glycerol-3-phosphate dehydrogenase [NAD(+)] to synthesize sn-glycerol 3-phosphate. Second, the mitochondrial outer membrane enzyme glycerol-3-phosphate acyltransferase esterifies an acyl-group to the sn-1 position of sn-glycerol 3-phosphate to form 1-acyl-sn-glycerol 3-phosphate (lysophosphatidic acid or LPA). Third, the enzyme 1-acyl-sn-glycerol-3-phosphate acyltransferase converts LPA into phosphatidic acid (PA or 1,2-diacyl-sn-glycerol 3-phosphate) by esterifying an acyl-group to the sn-2 position of the glycerol backbone. PA is then transferred to the inner mitochondrial membrane to continue cardiolipin synthesis. Fourth, magnesium-dependent phosphatidate cytidylyltransferase catalyzes the conversion of PA into CDP-diacylglycerol. Fifth, CDP-diacylglycerol--glycerol-3-phosphate 3-phosphatidyltransferase synthesizes phosphatidylglycerophosphate (PGP). Sixth, phosphatidylglycerophosphatase and protein-tyrosine phosphatase dephosphorylates PGP to form phosphatidylglycerol (PG). Last, cardiolipin synthase catalyzes the synthesis of cardiolipin by transferring a phosphatidyl group from a second CDP-diacylglycerol to PG. It requires a divalent metal cation cofactor.

Reactions
1. NADH + Dihydroxyacetone phosphate + Hydrogen Ion => NAD + Glycerol 3-phosphate; catalyst: Glycerol-3-phosphate dehydrogenase [NAD(+)], cytoplasmic (Gpd1l)
2. Palmitoleyl-CoA + Glycerol 3-phosphate => Coenzyme A + LPA(16:1(9Z)/0:0); catalyst: Glycerol-3-phosphate acyltransferase 2, mitochondrial (Gpat2)
3. LPA(16:1(9Z)/0:0) + Palmitoleyl-CoA => Coenzyme A + PA(16:1(9Z)/16:1(9Z)); catalyst: 1-acylglycerol-3-phosphate O-acyltransferase 1
4. Transport: PA(16:1(9Z)/16:1(9Z)) [Mitochondrial Outer Membrane] => PA(16:1(9Z)/16:1(9Z)) [Mitochondrial Inner Membrane]
5. Cytidine triphosphate + PA(16:1(9Z)/16:1(9Z)) => CDP-DG(16:1(9Z)/16:1(9Z)) + Pyrophosphate; catalyst: Phosphatidate cytidylyltransferase (Cds2); EC 2.7.7.41
6. CDP-DG(16:1(9Z)/16:1(9Z)) + Glycerol 3-phosphate => Cytidine monophosphate + PGP(16:1(9Z)/16:1(9Z)); catalyst: CDP-diacylglycerol--glycerol-3-phosphate 3-phosphatidyltransferase (Pgs1); EC 2.7.8.5
7. PGP(16:1(9Z)/16:1(9Z)) + Water => PG(16:1(9Z)/16:1(9Z)) + Phosphate; catalyst: Phosphatidylglycerophosphatase and protein-tyrosine phosphatase 1 (Ptpmt1)
8. CDP-DG(22:5(7Z,10Z,13Z,16Z,19Z)/18:1(9Z)) + PG(16:1(9Z)/16:1(9Z)) => Cytidine monophosphate + CL(16:1(9Z)/16:1(9Z)/22:5(7Z,10Z,13Z,16Z,19Z)/18:1(9Z)); catalyst: Cardiolipin synthase (CMP-forming) (Crls1)

Linked pathways
Glycolysis via Dihydroxyacetone phosphate

Proteins
Phosphatidate cytidylyltransferase (Cds2, G3V8W2); Phosphatidylglycerophosphatase and protein-tyrosine phosphatase 1 (Ptpmt1, G3V7B6); CDP-diacylglycerol--glycerol-3-phosphate 3-phosphatidyltransferase (Pgs1, D4A5W8); Cardiolipin synthase (CMP-forming) (Crls1, Q5U2V5); Glycerol-3-phosphate dehydrogenase [NAD(+)] (Gpd1l, D3ZAP9); Glycerol-3-phosphate acyltransferase 2, mitochondrial (Gpat2, D3ZI76); 1-acylglycerol-3-phosphate O-acyltransferase 1

Metabolites
CDP-DG(16:1(9Z)/16:1(9Z)); CDP-DG(22:5(7Z,10Z,13Z,16Z,19Z)/18:1(9Z)); CL(16:1(9Z)/16:1(9Z)/22:5(7Z,10Z,13Z,16Z,19Z)/18:1(9Z)); Coenzyme A; Cytidine monophosphate; Cytidine triphosphate; Dihydroxyacetone phosphate; Glycerol 3-phosphate; Hydrogen Ion; LPA(16:1(9Z)/0:0); NAD; NADH; PA(16:1(9Z)/16:1(9Z)); PG(16:1(9Z)/16:1(9Z)); PGP(16:1(9Z)/16:1(9Z)); Palmitoleyl-CoA; Phosphate; Pyrophosphate; Water

References
PMID 15057822, PMID 22673903, PMID 15489334, PMID 15632090